Pathway: Arginine biosynthesis - Ralstonia pickettii 12D
KEGG pathway rpf00220
Organism: Ralstonia pickettii 12D (Prokaryotes > Bacteria > Betaproteobacteria > Ralstonia)
The steps and any description are KEGG's general ones. This genome's genes are matched to them by orthology.
Class: Metabolism > Amino acid metabolism

## Ornithine biosynthesis, glutamate => ornithine (module M00028, complete in this genome)
1) L-Glutamate => N-Acetyl-L-glutamate. Acetyl-CoA + L-Glutamate <=> CoA + N-Acetyl-L-glutamate (R00259, EC 2.3.1.1). Catalysed by glutamate N-acetyltransferase / amino-acid N-acetyltransferase: Rpic12D_2713; amino-acid N-acetyltransferase: Rpic12D_1170.
2) N-Acetyl-L-glutamate => N-Acetyl-L-glutamate 5-phosphate. ATP + N-Acetyl-L-glutamate <=> ADP + N-Acetyl-L-glutamate 5-phosphate (R02649, EC 2.7.2.8). Catalysed by acetylglutamate kinase: Rpic12D_3394.
3) N-Acetyl-L-glutamate 5-phosphate => N-Acetyl-L-glutamate 5-semialdehyde. N-Acetyl-L-glutamate 5-semialdehyde + Orthophosphate + NADP+ <=> N-Acetyl-L-glutamate 5-phosphate + NADPH + H+ (R03443, EC 1.2.1.38). Catalysed by N-acetyl-gamma-glutamyl-phosphate reductase: Rpic12D_0037, Rpic12D_3294.
4) N-Acetyl-L-glutamate 5-semialdehyde => N-Acetylornithine. N-Acetylornithine + 2-Oxoglutarate <=> N-Acetyl-L-glutamate 5-semialdehyde + L-Glutamate (R02283, EC 2.6.1.11). Catalysed by acetylornithine/N-succinyldiaminopimelate aminotransferase: Rpic12D_2313.
5) N-Acetylornithine => L-Ornithine. N-Acetylornithine + H2O <=> Acetate + L-Ornithine (R00669, EC 3.5.1.16). Catalysed by acetylornithine deacetylase: Rpic12D_1576, Rpic12D_2747. Alternatively: N-Acetylornithine + L-Glutamate <=> L-Ornithine + N-Acetyl-L-glutamate (R02282, EC 2.3.1.35). Catalysed by glutamate N-acetyltransferase / amino-acid N-acetyltransferase: Rpic12D_2713.

## Arginine biosynthesis, ornithine => arginine (module M00844, complete in this genome)
1) Carbamoyl phosphate + L-Ornithine => L-Citrulline. Carbamoyl phosphate + L-Ornithine <=> Orthophosphate + L-Citrulline (R01398, EC 2.1.3.3). Catalysed by ornithine carbamoyltransferase: Rpic12D_2424.
2) L-Citrulline + L-Aspartate => N-(L-Arginino)succinate. ATP + L-Citrulline + L-Aspartate <=> AMP + Diphosphate + N-(L-Arginino)succinate (R01954, EC 6.3.4.5). Catalysed by argininosuccinate synthase: Rpic12D_2423.
3) N-(L-Arginino)succinate => L-Arginine + Fumarate. N-(L-Arginino)succinate <=> Fumarate + L-Arginine (R01086, EC 4.3.2.1). Catalysed by argininosuccinate lyase: Rpic12D_2173.

## Further reactions
  N-Acetyl-L-citrulline => L-Citrulline. N-Acetyl-L-citrulline + H2O <=> Acetate + L-Citrulline (R09107, EC 3.5.1.16). Catalysed by acetylornithine deacetylase: Rpic12D_1576, Rpic12D_2747.
  L-Glutamine => Carbamoyl phosphate. 2 ATP + L-Glutamine + HCO3- + H2O <=> 2 ADP + Orthophosphate + L-Glutamate + Carbamoyl phosphate (R00575, EC 6.3.5.5). Catalysed by carbamoyl-phosphate synthase large subunit: Rpic12D_1726; carbamoyl-phosphate synthase small subunit: Rpic12D_1728.
  L-Arginine => L-Ornithine + Urea. L-Arginine + H2O <=> L-Ornithine + Urea (R00551, EC 3.5.3.1). Catalysed by arginase: Rpic12D_0048.
  L-Glutamate <=> Ammonia. L-Glutamate + NAD+ + H2O <=> 2-Oxoglutarate + Ammonia + NADH + H+ (R00243, EC 1.4.1.2, 1.4.1.3). Catalysed by glutamate dehydrogenase (NAD(P)+): Rpic12D_0371; glutamate dehydrogenase: Rpic12D_3761.
  L-Glutamate <=> Ammonia. L-Glutamate + NADP+ + H2O <=> 2-Oxoglutarate + Ammonia + NADPH + H+ (R00248, EC 1.4.1.3). Catalysed by glutamate dehydrogenase (NAD(P)+): Rpic12D_0371.
  L-Glutamine => Ammonia. L-Glutamine + H2O <=> L-Glutamate + Ammonia (R00256, EC 6.3.5.5). Catalysed by carbamoyl-phosphate synthase large subunit: Rpic12D_1726; carbamoyl-phosphate synthase small subunit: Rpic12D_1728.
  Urea => Ammonia + HCO3-. Urea + 2 H2O <=> HCO3- + 2 Ammonia (R13420, EC 3.5.1.5). Catalysed by urease subunit alpha: Rpic12D_1861; urease subunit beta: Rpic12D_1862; urease subunit gamma: Rpic12D_1864.
  2-Oxoglutarate => L-Glutamate. L-Alanine + 2-Oxoglutarate <=> Pyruvate + L-Glutamate (R00258, EC 2.6.1.2). Catalysed by alanine-synthesizing transaminase: Rpic12D_1262.

## Modules complete in this genome
  Ornithine biosynthesis, glutamate => ornithine (M00028)
  Arginine biosynthesis, ornithine => arginine (M00844)
